# Cardiolipin Biosynthesis CL(12:0/17:0/23:0/24:0) (SMP0265361)

Organism: Mus musculus
Category: Metabolite Pathway / Metabolic

## Summary
Cardiolipin (CL) is an important component of the inner mitochondrial membrane where it constitutes about 20% of the total lipid composition. It is essential for the optimal function of numerous enzymes that are involved in mitochondrial energy metabolism (Wikipedia). Cardiolipin biosynthesis occurs mainly in the mitochondria, but there also exists an alternative synthesis route for CDP-diacylglycerol that takes place in the endoplasmic reticulum. This second route may supplement this pathway. All membrane-localized enzymes are coloured dark green in the image. First, dihydroxyacetone phosphate (or glycerone phosphate) from glycolysis is used by the cytosolic enzyme glycerol-3-phosphate dehydrogenase [NAD(+)] to synthesize sn-glycerol 3-phosphate. Second, the mitochondrial outer membrane enzyme glycerol-3-phosphate acyltransferase esterifies an acyl-group to the sn-1 position of sn-glycerol 3-phosphate to form 1-acyl-sn-glycerol 3-phosphate (lysophosphatidic acid or LPA). Third, the enzyme 1-acyl-sn-glycerol-3-phosphate acyltransferase converts LPA into phosphatidic acid (PA or 1,2-diacyl-sn-glycerol 3-phosphate) by esterifying an acyl-group to the sn-2 position of the glycerol backbone. PA is then transferred to the inner mitochondrial membrane to continue cardiolipin synthesis. Fourth, magnesium-dependent phosphatidate cytidylyltransferase catalyzes the conversion of PA into CDP-diacylglycerol. Fifth, CDP-diacylglycerol--glycerol-3-phosphate 3-phosphatidyltransferase synthesizes phosphatidylglycerophosphate (PGP). Sixth, phosphatidylglycerophosphatase and protein-tyrosine phosphatase dephosphorylates PGP to form phosphatidylglycerol (PG). Last, cardiolipin synthase catalyzes the synthesis of cardiolipin by transferring a phosphatidyl group from a second CDP-diacylglycerol to PG. It requires a divalent metal cation cofactor.

## References
PMID 3027100, PMID 3755721, PMID 3015943, PMID 1721057, PMID 16682971, PMID 16141072